Nucleotide salvage pathway in Proteus mirabilis ATCC 29906
Subsystem of AGORA 1.03 Proteus mirabilis ATCC 29906, a genome-scale metabolic model of Proteus mirabilis ATCC 29906. It holds 4 reactions and 5 genes.

1. Adenine Phosphoribosyltransferase (ADPT), EC 2.4.2.7, 2.4.2.8
   Adenine + 5-Phospho-alpha-D-ribose 1-diphosphate => AMP + Diphosphate  (cytosol)
   Genes: g.2021.peg.90

2. Guanine Phosphoribosyltransferase (GUAPRT), EC 2.4.2.22, 2.4.2.7, 2.4.2.8
   Guanine + 5-Phospho-alpha-D-ribose 1-diphosphate => GMP + Diphosphate  (cytosol)
   Genes: ((g.2021.peg.567)) or ((g.2021.peg.794))

3. Hypoxanthine Phosphoribosyltransferase (Hypoxanthine) (HXPRT), EC 2.4.2.8
   Hypoxanthine + 5-Phospho-alpha-D-ribose 1-diphosphate => IMP + Diphosphate  (cytosol)
   Genes: g.2021.peg.567

4. uracil phosphoribosyltransferase (UPPRT), EC 2.4.2.9
   5-Phospho-alpha-D-ribose 1-diphosphate + uracil => Diphosphate + UMP  (cytosol)
   Genes: g.2021.peg.3407 or g.2021.peg.3298